D-Alanine metabolism in Streptococcus parasanguinis FW213
Subsystem of Path2Models BMID000000142549, a genome-scale metabolic model of Streptococcus parasanguinis FW213. It holds 3 reactions and 4 genes.
The model assigns no subsystems; reactions are grouped by the KEGG pathway of their KEGG reaction, so a group may be only a fragment of its pathway. Arrows are two-way because the pipeline did not curate directions.

- H(+) + D-alanyl-D-alanine + ADP + phosphate <=> 2 D-alanine zwitterion + ATP in the intracellular. D-alanine:D-alanine ligase (ADP-forming) (EC 6.3.2.4), encoded by Spaf_0686. KEGG R01150.
- D-alanine zwitterion <=> L-alanine zwitterion in the intracellular. alanine racemase (EC 5.1.1.1), encoded by Spaf_1666. KEGG R00401.
- H(+) + diphosphate(3-) + AMP + O-D-alanyl-poly(ribitol phosphate) <=> D-alanine zwitterion + poly(ribitol phosphate) + ATP in the intracellular. D-Alanine:poly(ribitol phosphate) ligase (AMP-forming) (EC 6.1.1.13), encoded by Spaf_2063 or Spaf_2065. KEGG R02718.